One subsystem of GCA_042849935.1 (dienerlab/2026_strain_course), a genome-scale metabolic model of an organism or community that the file does not name: 15 reactions and 5 genes.

reaction | equation | compartment | EC | gene rule | PMID
cellobiose glucohydrolase | H2O + CELB => 2 beta-D-Glucose | cytosol | 3.2.1.21 | BAABZL010000001_1_1963 or BAABZL010000001_1_2079 or BAABZL010000001_1_2335 or BAABZL010000001_1_2784 or BAABZL010000001_1_4014 | -
cellobiose glucohydrolase | H2O + CELB => 2 D-Glucose | cytosol | 3.2.1.21 | BAABZL010000001_1_1963 or BAABZL010000001_1_2079 or BAABZL010000001_1_2335 or BAABZL010000001_1_2784 or BAABZL010000001_1_4014 | -
beta-glucosidase (methyl-alpha-D-glucoside) | H2O + alpha-Methyl-D-glucoside <=> D-Glucose + Methanol | cytosol | 3.2.1.21 | BAABZL010000001_1_1963 or BAABZL010000001_1_2079 or BAABZL010000001_1_2335 or BAABZL010000001_1_2784 or BAABZL010000001_1_4014 | -
beta-glucosidase | H2O + beta-Methylglucoside <=> D-Glucose + Methanol | cytosol | 3.2.1.21 | BAABZL010000001_1_1963 or BAABZL010000001_1_2079 or BAABZL010000001_1_2335 or BAABZL010000001_1_2784 or BAABZL010000001_1_4014 | -
beta-D-Glucosyl-2-coumarinate glucohydrolase | H2O + beta-D-Glucosyl-2-coumarinate => D-Glucose + 2-Coumarinate | cytosol | 3.2.1.21 | BAABZL010000001_1_1963 or BAABZL010000001_1_2079 or BAABZL010000001_1_2335 or BAABZL010000001_1_2784 or BAABZL010000001_1_4014 | -
D-Glucoside glucohydrolase | H2O + D-Glucoside => D-Glucose + ROH | cytosol | 3.2.1.21 | BAABZL010000001_1_1963 or BAABZL010000001_1_2079 or BAABZL010000001_1_2335 or BAABZL010000001_1_2784 or BAABZL010000001_1_4014 | -
Cyanoglycoside glucohydrolase | H2O + Cyanoglycoside => D-Glucose + Cyanohydrin | cytosol | 3.2.1.21 | BAABZL010000001_1_1963 or BAABZL010000001_1_2079 or BAABZL010000001_1_2335 or BAABZL010000001_1_2784 or BAABZL010000001_1_4014 | -
cellobiose glucohydrolase | H2O + beta-Cellobiose => 2 beta-D-Glucose | cytosol | 3.2.1.21 | BAABZL010000001_1_1963 or BAABZL010000001_1_2079 or BAABZL010000001_1_2335 or BAABZL010000001_1_2784 or BAABZL010000001_1_4014 | -
cellobiose glucohydrolase | H2O + alpha-Cellobiose => 2 ALPHA-D-GLUCOSE | cytosol | 3.2.1.21 | BAABZL010000001_1_1963 or BAABZL010000001_1_2079 or BAABZL010000001_1_2335 or BAABZL010000001_1_2784 or BAABZL010000001_1_4014 | -
Cyanoglycoside glucohydrolase | H2O + Cyanoglycoside => beta-D-Glucose + Cyanohydrin | cytosol | 3.2.1.21 | BAABZL010000001_1_1963 or BAABZL010000001_1_2079 or BAABZL010000001_1_2335 or BAABZL010000001_1_2784 or BAABZL010000001_1_4014 | -
Cyanoglycoside glucohydrolase | H2O + Cyanoglycoside => Cyanohydrin + ALPHA-D-GLUCOSE | cytosol | 3.2.1.21 | BAABZL010000001_1_1963 or BAABZL010000001_1_2079 or BAABZL010000001_1_2335 or BAABZL010000001_1_2784 or BAABZL010000001_1_4014 | -
beta-D-Glucosyl-2-coumarinate glucohydrolase | H2O + beta-D-Glucosyl-2-coumarinate => beta-D-Glucose + 2-Coumarinate | cytosol | 3.2.1.21 | BAABZL010000001_1_1963 or BAABZL010000001_1_2079 or BAABZL010000001_1_2335 or BAABZL010000001_1_2784 or BAABZL010000001_1_4014 | -
beta-D-Glucosyl-2-coumarinate glucohydrolase | H2O + beta-D-Glucosyl-2-coumarinate => 2-Coumarinate + ALPHA-D-GLUCOSE | cytosol | 3.2.1.21 | BAABZL010000001_1_1963 or BAABZL010000001_1_2079 or BAABZL010000001_1_2335 or BAABZL010000001_1_2784 or BAABZL010000001_1_4014 | -
1,4-beta-D-Glucan glucohydrolase | H2O + Cellulose => beta-D-Glucose | cytosol | 3.2.1.21 | BAABZL010000001_1_1963 or BAABZL010000001_1_2079 or BAABZL010000001_1_2335 or BAABZL010000001_1_2784 or BAABZL010000001_1_4014 | -
Extracellular cellulose degradation | 499 H2O + Cellulose-e0 => 500 D-Glucose | extracellular space | 3.2.1.21 | BAABZL010000001_1_1963 or BAABZL010000001_1_2079 or BAABZL010000001_1_2335 or BAABZL010000001_1_2784 or BAABZL010000001_1_4014 | -

Subsystem: alpha-tomatine degradation